# Metabolic pathways - Plautia stali symbiont (part 2 of 8)
KEGG pathway psts01100
Organism: Plautia stali symbiont (Prokaryotes > Bacteria > Enterobacteria > unclassified Enterobacteriaceae)
The steps and any description are KEGG's general ones. This genome's genes are matched to them by orthology.
Only part of this genome's gene assignments is listed here.

## KDO2-lipid A biosynthesis, Raetz pathway, LpxL-LpxM type (module M00060, complete in this genome)
Step 1: UDP-N-acetyl-alpha-D-glucosamine <=> UDP-3-O-(3-hydroxytetradecanoyl)-N-acetylglucosamine. (3R)-3-Hydroxytetradecanoyl-[acyl-carrier protein] + UDP-N-acetyl-alpha-D-glucosamine <=> Acyl-carrier protein + UDP-3-O-(3-hydroxytetradecanoyl)-N-acetylglucosamine (R04567, EC 2.3.1.129). Catalysed by UDP-N-acetylglucosamine acyltransferase: E05_03110.
Step 2: UDP-3-O-(3-hydroxytetradecanoyl)-N-acetylglucosamine <=> UDP-3-O-(3-hydroxytetradecanoyl)-D-glucosamine. UDP-3-O-(3-hydroxytetradecanoyl)-N-acetylglucosamine + H2O <=> UDP-3-O-(3-hydroxytetradecanoyl)-D-glucosamine + Acetate (R04587, EC 3.5.1.108). Catalysed by UDP-3-O-[3-hydroxymyristoyl] N-acetylglucosamine deacetylase: E05_02110.
Step 3: UDP-3-O-(3-hydroxytetradecanoyl)-D-glucosamine <=> UDP-2,3-bis(3-hydroxytetradecanoyl)glucosamine. UDP-3-O-(3-hydroxytetradecanoyl)-D-glucosamine + (3R)-3-Hydroxytetradecanoyl-[acyl-carrier protein] <=> UDP-2,3-bis(3-hydroxytetradecanoyl)glucosamine + Acyl-carrier protein (R04550, EC 2.3.1.191). Catalysed by UDP-3-O-[3-hydroxymyristoyl] glucosamine N-acyltransferase: E05_03090.
Step 4: UDP-2,3-bis(3-hydroxytetradecanoyl)glucosamine <=> Lipid X. UDP-2,3-bis(3-hydroxytetradecanoyl)glucosamine + H2O <=> UMP + Lipid X (R04549, EC 3.6.1.54). Catalysed by UDP-2,3-diacylglucosamine hydrolase: E05_47990.
Step 5: UDP-2,3-bis(3-hydroxytetradecanoyl)glucosamine + Lipid X <=> Lipid A disaccharide. UDP-2,3-bis(3-hydroxytetradecanoyl)glucosamine + Lipid X <=> UDP + Lipid A disaccharide (R04606, EC 2.4.1.182). Catalysed by lipid-A-disaccharide synthase: E05_03120.
Step 6: Lipid A disaccharide <=> 2,3,2'3'-Tetrakis(3-hydroxytetradecanoyl)-D-glucosaminyl-1,6-beta-D-glucosamine 1,4'-bisphosphate. ATP + Lipid A disaccharide <=> ADP + 2,3,2'3'-Tetrakis(3-hydroxytetradecanoyl)-D-glucosaminyl-1,6-beta-D-glucosamine 1,4'-bisphosphate (R04657, EC 2.7.1.130). Catalysed by tetraacyldisaccharide 4'-kinase: lpxK (E05_10620).
Step 7: 2,3,2'3'-Tetrakis(3-hydroxytetradecanoyl)-D-glucosaminyl-1,6-beta-D-glucosamine 1,4'-bisphosphate <=> 3-Deoxy-D-manno-octulosonyl-lipid IV(A). 2,3,2'3'-Tetrakis(3-hydroxytetradecanoyl)-D-glucosaminyl-1,6-beta-D-glucosamine 1,4'-bisphosphate + CMP-3-deoxy-D-manno-octulosonate <=> 3-Deoxy-D-manno-octulosonyl-lipid IV(A) + CMP (R04658, EC 2.4.99.12). Catalysed by 3-deoxy-D-manno-octulosonic-acid transferase: E05_31480.
Step 8: 3-Deoxy-D-manno-octulosonyl-lipid IV(A) <=> KDO2-lipid IVA. 3-Deoxy-D-manno-octulosonyl-lipid IV(A) + CMP-3-deoxy-D-manno-octulosonate <=> KDO2-lipid IVA + CMP (R05074, EC 2.4.99.13). Catalysed by 3-deoxy-D-manno-octulosonic-acid transferase: E05_31480.
Step 9: KDO2-lipid IVA <=> Lauroyl-KDO2-lipid IV(A). Dodecanoyl-[acyl-carrier protein] + KDO2-lipid IVA <=> Lauroyl-KDO2-lipid IV(A) + Acyl-carrier protein (R05146, EC 2.3.1.241). Catalysed by Kdo2-lipid IVA lauroyltransferase/acyltransferase: E05_37250.
Step 10: Lauroyl-KDO2-lipid IV(A) <=> KDO2-lipid A. Tetradecanoyl-[acp] + Lauroyl-KDO2-lipid IV(A) <=> KDO2-lipid A + Acyl-carrier protein (R05075, EC 2.3.1.243). Catalysed by lauroyl-Kdo2-lipid IVA myristoyltransferase: E05_14680.

## Glycolysis (Embden-Meyerhof pathway), glucose => pyruvate (module M00001, complete in this genome)
Step 1: alpha-D-Glucose <=> alpha-D-Glucose 6-phosphate. ATP + alpha-D-Glucose <=> ADP + alpha-D-Glucose 6-phosphate (R01786, EC 2.7.1.2). Catalysed by glucokinase: E05_18590.
Step 2: alpha-D-Glucose 6-phosphate <=> D-Fructose 6-phosphate. Reaction R13199 (E05_21440), as in step 9 of module M00004.
Step 3: D-Fructose 6-phosphate <=> D-Fructose 1,6-bisphosphate. ATP + D-Fructose 6-phosphate <=> ADP + D-Fructose 1,6-bisphosphate (R00756, EC 2.7.1.11). Catalysed by 6-phosphofructokinase 1: E05_31770.
Step 4: D-Fructose 1,6-bisphosphate <=> Glycerone phosphate + D-Glyceraldehyde 3-phosphate (R01068, EC 4.1.2.13). Catalysed by fructose-bisphosphate aldolase, class II: fbaA (E05_39070), E05_43690; fructose-bisphosphate aldolase, class I: E05_03270.
Step 5: Glycerone phosphate <=> D-Glyceraldehyde 3-phosphate. D-Glyceraldehyde 3-phosphate <=> Glycerone phosphate (R01015, EC 5.3.1.1). Catalysed by triosephosphate isomerase (TIM): tpiA (E05_31810).
Step 6: D-Glyceraldehyde 3-phosphate <=> 3-Phospho-D-glyceroyl phosphate. D-Glyceraldehyde 3-phosphate + Orthophosphate + NAD+ <=> 3-Phospho-D-glyceroyl phosphate + NADH + H+ (R01061, EC 1.2.1.12). Catalysed by glyceraldehyde 3-phosphate dehydrogenase (phosphorylating): gapA (E05_15700), E05_34170.
Step 7: 3-Phospho-D-glyceroyl phosphate <=> 3-Phospho-D-glycerate. ATP + 3-Phospho-D-glycerate <=> ADP + 3-Phospho-D-glyceroyl phosphate (R01512, EC 2.7.2.3). Catalysed by phosphoglycerate kinase: pgk (E05_39080).
Step 8: 3-Phospho-D-glycerate <=> 2-Phospho-D-glycerate. 2-Phospho-D-glycerate <=> 3-Phospho-D-glycerate (R01518, EC 5.4.2.11). Catalysed by 2,3-bisphosphoglycerate-dependent phosphoglycerate mutase: E05_08470; 2,3-bisphosphoglycerate-dependent phosphoglycerate mutase: E05_21330.
Step 9: 2-Phospho-D-glycerate <=> Phosphoenolpyruvate. 2-Phospho-D-glycerate <=> Phosphoenolpyruvate + H2O (R00658, EC 4.2.1.11). Catalysed by enolase 1/2/3: eno1 (E05_20040), E05_46130.
Step 10: Phosphoenolpyruvate <=> Pyruvate. ATP + Pyruvate <=> ADP + Phosphoenolpyruvate (R00200, EC 2.7.1.40). Catalysed by pyruvate kinase: E05_12590.

## Pimeloyl-ACP biosynthesis, BioC-BioH pathway, malonyl-ACP => pimeloyl-ACP (module M00572, complete in this genome)
Step 1: Malonyl-[acyl-carrier protein] <=> Malonyl-[acp] methyl ester. S-Adenosyl-L-methionine + Malonyl-[acyl-carrier protein] <=> S-Adenosyl-L-homocysteine + Malonyl-[acp] methyl ester (R09543, EC 2.1.1.197). Catalysed by malonyl-CoA O-methyltransferase: E05_08660.
Step 2: Malonyl-[acp] methyl ester <=> 3-Ketoglutaryl-[acp] methyl ester. Malonyl-[acp] methyl ester + Malonyl-[acyl-carrier protein] <=> 3-Ketoglutaryl-[acp] methyl ester + CO2 + Acyl-carrier protein (R10115, EC 2.3.1.179, 2.3.1.41). Catalysed by 3-oxoacyl-[acyl-carrier-protein] synthase I: E05_22800; 3-oxoacyl-[acyl-carrier-protein] synthase II: fabF, fabF3.
Step 3: 3-Ketoglutaryl-[acp] methyl ester <=> 3-Hydroxyglutaryl-[acp] methyl ester. 3-Ketoglutaryl-[acp] methyl ester + NADPH + H+ <=> 3-Hydroxyglutaryl-[acp] methyl ester + NADP+ (R10116, EC 1.1.1.100). Catalysed by 3-oxoacyl-[acyl-carrier protein] reductase: E05_19060.
Step 4: 3-Hydroxyglutaryl-[acp] methyl ester <=> Enoylglutaryl-[acp] methyl ester. 3-Hydroxyglutaryl-[acp] methyl ester <=> Enoylglutaryl-[acp] methyl ester + H2O (R10117, EC 4.2.1.59). Catalysed by 3-hydroxyacyl-[acyl-carrier-protein] dehydratase: E05_03100.
Step 5: Enoylglutaryl-[acp] methyl ester <=> Glutaryl-[acp] methyl ester. Enoylglutaryl-[acp] methyl ester + NADPH + H+ <=> Glutaryl-[acp] methyl ester + NADP+ (R10118, EC 1.3.1.10). Catalysed by enoyl-[acyl-carrier protein] reductase I: E05_16460.
Step 6: Glutaryl-[acp] methyl ester <=> 3-Ketopimeloyl-[acp] methyl ester. Glutaryl-[acp] methyl ester + Malonyl-[acyl-carrier protein] <=> 3-Ketopimeloyl-[acp] methyl ester + CO2 + Acyl-carrier protein (R10119, EC 2.3.1.179, 2.3.1.41). Catalysed by 3-oxoacyl-[acyl-carrier-protein] synthase I: E05_22800; 3-oxoacyl-[acyl-carrier-protein] synthase II: fabF, fabF3.
Step 7: 3-Ketopimeloyl-[acp] methyl ester <=> 3-Hydroxypimeloyl-[acp] methyl ester. 3-Ketopimeloyl-[acp] methyl ester + NADPH + H+ <=> 3-Hydroxypimeloyl-[acp] methyl ester + NADP+ (R10120, EC 1.1.1.100). Catalysed by 3-oxoacyl-[acyl-carrier protein] reductase: E05_19060.
Step 8: 3-Hydroxypimeloyl-[acp] methyl ester <=> Enoylpimeloyl-[acp] methyl ester. 3-Hydroxypimeloyl-[acp] methyl ester <=> Enoylpimeloyl-[acp] methyl ester + H2O (R10121, EC 4.2.1.59). Catalysed by 3-hydroxyacyl-[acyl-carrier-protein] dehydratase: E05_03100.
Step 9: Enoylpimeloyl-[acp] methyl ester <=> Pimeloyl-[acyl-carrier protein] methyl ester. Enoylpimeloyl-[acp] methyl ester + NADPH + H+ <=> Pimeloyl-[acyl-carrier protein] methyl ester + NADP+ (R10122, EC 1.3.1.10). Catalysed by enoyl-[acyl-carrier protein] reductase I: E05_16460.
Step 10: Pimeloyl-[acyl-carrier protein] methyl ester <=> Pimeloyl-[acyl-carrier protein]. Pimeloyl-[acyl-carrier protein] methyl ester + H2O <=> Pimeloyl-[acyl-carrier protein] + Methanol (R09725, EC 3.1.1.85). Catalysed by pimeloyl-[acyl-carrier protein] methyl ester esterase: bioH (E05_41560).

## Ubiquinone biosynthesis, prokaryotes, chorismate (+ polyprenyl-PP) => ubiquinol (module M00117, complete in this genome)
Step 1: Chorismate <=> 4-Hydroxybenzoate. 4-Hydroxybenzoate + Pyruvate <=> Chorismate (R01302, EC 4.1.3.40). Catalysed by chorismate lyase: E05_00490.
Step 2: 4-Hydroxybenzoate + all-trans-Polyprenyl diphosphate <=> 4-Hydroxy-3-polyprenylbenzoate. all-trans-Polyprenyl diphosphate + 4-Hydroxybenzoate <=> 4-Hydroxy-3-polyprenylbenzoate + Diphosphate (R05000, EC 2.5.1.39). Catalysed by 4-hydroxybenzoate polyprenyltransferase: ubiA (E05_00500).
Step 3: 4-Hydroxy-3-polyprenylbenzoate <=> 2-Polyprenylphenol. 2-Polyprenylphenol + CO2 <=> 4-Hydroxy-3-polyprenylbenzoate (R04985, EC 4.1.1.98). Catalysed by 4-hydroxy-3-polyprenylbenzoate decarboxylase: E05_20180.
Step 4: 2-Polyprenylphenol <=> 2-Polyprenyl-6-hydroxyphenol. 2-Polyprenylphenol + NADPH + H+ + Oxygen <=> 2-Polyprenyl-6-hydroxyphenol + NADP+ + H2O (R08768, EC 1.14.13.240). Catalysed by 2-polyprenylphenol 6-hydroxylase: E05_38880.
Step 5: 2-Polyprenyl-6-hydroxyphenol <=> 2-Polyprenyl-6-methoxyphenol. 2-Polyprenyl-6-hydroxyphenol + S-Adenosyl-L-methionine <=> 2-Polyprenyl-6-methoxyphenol + S-Adenosyl-L-homocysteine (R08769, EC 2.1.1.222). Catalysed by 2-polyprenyl-6-hydroxyphenyl methylase / 3-demethylubiquinone-9 3-methyltransferase: E05_23530.
Step 6: 2-Polyprenyl-6-methoxyphenol <=> 2-Methoxy-6-all-trans-polyprenyl-1,4-benzoquinol. 2-Polyprenyl-6-methoxyphenol + Oxygen <=> 2-Methoxy-6-all-trans-polyprenyl-1,4-benzoquinol + H2O (R12658, EC 1.14.13.-). Catalysed by 2-octaprenyl-6-methoxyphenol hydroxylase: E05_38890.
Step 7: 2-Methoxy-6-all-trans-polyprenyl-1,4-benzoquinol <=> 5-Methoxy-2-methyl-3-(all-trans-polyprenyl)benzene-1,4-diol. S-Adenosyl-L-methionine + 2-Methoxy-6-all-trans-polyprenyl-1,4-benzoquinol <=> S-Adenosyl-L-homocysteine + 5-Methoxy-2-methyl-3-(all-trans-polyprenyl)benzene-1,4-diol (R09737, EC 2.1.1.201). Catalysed by demethylmenaquinone methyltransferase / 2-methoxy-6-polyprenyl-1,4-benzoquinol methylase: ubiE (E05_20280).
Step 8: 5-Methoxy-2-methyl-3-(all-trans-polyprenyl)benzene-1,4-diol <=> 3-Demethylubiquinol. 5-Methoxy-2-methyl-3-(all-trans-polyprenyl)benzene-1,4-diol + Reduced acceptor + Oxygen <=> 3-Demethylubiquinol + Acceptor + H2O (R12067, EC 1.14.99.60). Catalysed by 3-demethoxyubiquinol 3-hydroxylase: E05_07790.
Step 9: 3-Demethylubiquinol <=> Ubiquinol. S-Adenosyl-L-methionine + 3-Demethylubiquinol <=> S-Adenosyl-L-homocysteine + Ubiquinol (R12657, EC 2.1.1.64). Catalysed by 2-polyprenyl-6-hydroxyphenyl methylase / 3-demethylubiquinone-9 3-methyltransferase: E05_23530.

## Lysine biosynthesis, succinyl-DAP pathway, aspartate => lysine (module M00016, complete in this genome)
Step 1: L-Aspartate <=> 4-Phospho-L-aspartate. ATP + L-Aspartate <=> ADP + 4-Phospho-L-aspartate (R00480, EC 2.7.2.4). Catalysed by aspartate kinase: E05_21450; bifunctional aspartokinase / homoserine dehydrogenase 1: E05_39680.
Step 2: 4-Phospho-L-aspartate <=> L-Aspartate 4-semialdehyde. L-Aspartate 4-semialdehyde + Orthophosphate + NADP+ <=> 4-Phospho-L-aspartate + NADPH + H+ (R02291, EC 1.2.1.11). Catalysed by aspartate-semialdehyde dehydrogenase: E05_21480.
Step 3: L-Aspartate 4-semialdehyde <=> (2S,4S)-4-Hydroxy-2,3,4,5-tetrahydrodipicolinate. L-Aspartate 4-semialdehyde + Pyruvate <=> (2S,4S)-4-Hydroxy-2,3,4,5-tetrahydrodipicolinate + H2O (R10147, EC 4.3.3.7). Catalysed by 4-hydroxy-tetrahydrodipicolinate synthase: E05_02410, E05_03900.
Step 4: (2S,4S)-4-Hydroxy-2,3,4,5-tetrahydrodipicolinate <=> 2,3,4,5-Tetrahydrodipicolinate. 2,3,4,5-Tetrahydrodipicolinate + NAD+ + H2O <=> (2S,4S)-4-Hydroxy-2,3,4,5-tetrahydrodipicolinate + NADH + H+ (R04198, EC 1.17.1.8). Catalysed by 4-hydroxy-tetrahydrodipicolinate reductase: E05_44330. Alternatively: 2,3,4,5-Tetrahydrodipicolinate + NADP+ + H2O <=> (2S,4S)-4-Hydroxy-2,3,4,5-tetrahydrodipicolinate + NADPH + H+ (R04199, EC 1.17.1.8). Catalysed by 4-hydroxy-tetrahydrodipicolinate reductase: E05_44330.
Step 5: 2,3,4,5-Tetrahydrodipicolinate <=> N-Succinyl-2-L-amino-6-oxoheptanedioate. Succinyl-CoA + 2,3,4,5-Tetrahydrodipicolinate + H2O <=> CoA + N-Succinyl-2-L-amino-6-oxoheptanedioate (R04365, EC 2.3.1.117). Catalysed by 2,3,4,5-tetrahydropyridine-2,6-dicarboxylate N-succinyltransferase: E05_02950.
Step 6: N-Succinyl-2-L-amino-6-oxoheptanedioate <=> N-Succinyl-LL-2,6-diaminoheptanedioate. N-Succinyl-LL-2,6-diaminoheptanedioate + 2-Oxoglutarate <=> N-Succinyl-2-L-amino-6-oxoheptanedioate + L-Glutamate (R04475, EC 2.6.1.17). Catalysed by acetylornithine/N-succinyldiaminopimelate aminotransferase: E05_41080.
Step 7: N-Succinyl-LL-2,6-diaminoheptanedioate <=> LL-2,6-Diaminoheptanedioate. Reaction R02734.
Step 8: LL-2,6-Diaminoheptanedioate <=> meso-2,6-Diaminoheptanedioate (R02735, EC 5.1.1.7). Catalysed by diaminopimelate epimerase: dapF (E05_20580).
Step 9: meso-2,6-Diaminoheptanedioate <=> L-Lysine. meso-2,6-Diaminoheptanedioate <=> L-Lysine + CO2 (R00451, EC 4.1.1.20). Catalysed by diaminopimelate decarboxylase: E05_46870.

## Methionine biosynthesis, aspartate => homoserine => methionine (module M00017, complete in this genome)
Step 1: L-Aspartate <=> 4-Phospho-L-aspartate. Reaction R00480 (E05_21450, E05_39680), as in step 1 of module M00016.
Step 2: 4-Phospho-L-aspartate <=> L-Aspartate 4-semialdehyde. Reaction R02291 (E05_21480), as in step 2 of module M00016.
Step 3: L-Aspartate 4-semialdehyde <=> L-Homoserine. L-Homoserine + NAD+ <=> L-Aspartate 4-semialdehyde + NADH + H+ (R01773, EC 1.1.1.3). Catalysed by bifunctional aspartokinase / homoserine dehydrogenase 1: E05_39680. Alternatively: L-Homoserine + NADP+ <=> L-Aspartate 4-semialdehyde + NADPH + H+ (R01775, EC 1.1.1.3). Catalysed by bifunctional aspartokinase / homoserine dehydrogenase 1: E05_39680.
Step 4: L-Homoserine <=> O-Succinyl-L-homoserine. Succinyl-CoA + L-Homoserine <=> CoA + O-Succinyl-L-homoserine (R01777, EC 2.3.1.46). Catalysed by homoserine O-succinyltransferase/O-acetyltransferase: E05_25130.
Step 5: O-Succinyl-L-homoserine <=> L-Cystathionine. O-Succinyl-L-homoserine + L-Cysteine <=> L-Cystathionine + Succinate (R03260, EC 2.5.1.48). Catalysed by cystathionine gamma-synthase: E05_30770.
Step 6: From the product of step 3: L-Homoserine <=> O-Phospho-L-homoserine. ATP + L-Homoserine <=> ADP + O-Phospho-L-homoserine (R01771, EC 2.7.1.39). Catalysed by homoserine kinase: E05_39670.
Step 7: O-Phospho-L-homoserine <=> L-Cystathionine. Reaction R13363.
Step 8: L-Cystathionine <=> L-Homocysteine. L-Cystathionine + H2O <=> L-Homocysteine + Ammonia + Pyruvate (R01286, EC 4.4.1.13). Catalysed by cysteine-S-conjugate beta-lyase: E05_43570.
Step 9: L-Homocysteine <=> L-Methionine. 5-Methyltetrahydrofolate + L-Homocysteine <=> Tetrahydrofolate + L-Methionine (R00946, EC 2.1.1.13). Catalysed by 5-methyltetrahydrofolate--homocysteine methyltransferase: E05_25100.

## Riboflavin biosynthesis, plants and bacteria, GTP => riboflavin/FMN/FAD (module M00125, complete in this genome)
Step 1: GTP <=> 2,5-Diamino-6-(5-phospho-D-ribosylamino)pyrimidin-4(3H)-one. GTP + 4 H2O <=> Formate + 2,5-Diamino-6-(5-phospho-D-ribosylamino)pyrimidin-4(3H)-one + 2 Orthophosphate (R00425, EC 3.5.4.25). Catalysed by GTP cyclohydrolase II: E05_16330.
Step 2: 2,5-Diamino-6-(5-phospho-D-ribosylamino)pyrimidin-4(3H)-one <=> 5-Amino-6-(5'-phosphoribosylamino)uracil. 2,5-Diamino-6-(5-phospho-D-ribosylamino)pyrimidin-4(3H)-one + H2O <=> 5-Amino-6-(5'-phosphoribosylamino)uracil + Ammonia (R03459, EC 3.5.4.26). Catalysed by diaminohydroxyphosphoribosylaminopyrimidine deaminase / 5-amino-6-(5-phosphoribosylamino)uracil reductase: E05_38710.
Step 3: 5-Amino-6-(5'-phosphoribosylamino)uracil <=> 5-Amino-6-(5'-phospho-D-ribitylamino)uracil. 5-Amino-6-(5'-phospho-D-ribitylamino)uracil + NADP+ <=> 5-Amino-6-(5'-phosphoribosylamino)uracil + NADPH + H+ (R03458, EC 1.1.1.193). Catalysed by diaminohydroxyphosphoribosylaminopyrimidine deaminase / 5-amino-6-(5-phosphoribosylamino)uracil reductase: E05_38710.
Step 4: 5-Amino-6-(5'-phospho-D-ribitylamino)uracil <=> 5-Amino-6-(1-D-ribitylamino)uracil. 5-Amino-6-(5'-phospho-D-ribitylamino)uracil + H2O <=> 5-Amino-6-(1-D-ribitylamino)uracil + Orthophosphate (R07280, EC 3.1.3.104). Catalysed by FMN hydrolase / 5-amino-6-(5-phospho-D-ribitylamino)uracil phosphatase: E05_07250; FMN hydrolase / 5-amino-6-(5-phospho-D-ribitylamino)uracil phosphatase: E05_20550.
Step 5: New starting compound: D-Ribulose 5-phosphate <=> L-3,4-Dihydroxybutan-2-one 4-phosphate. D-Ribulose 5-phosphate <=> L-3,4-Dihydroxybutan-2-one 4-phosphate + Formate (R07281, EC 4.1.99.12). Catalysed by 3,4-dihydroxy 2-butanone 4-phosphate synthase: E05_34430.
Step 6: 5-Amino-6-(1-D-ribitylamino)uracil + L-3,4-Dihydroxybutan-2-one 4-phosphate <=> 6,7-Dimethyl-8-(D-ribityl)lumazine. Reaction R04457.
Step 7: 6,7-Dimethyl-8-(D-ribityl)lumazine <=> Riboflavin. 2 6,7-Dimethyl-8-(D-ribityl)lumazine <=> Riboflavin + 5-Amino-6-(1-D-ribitylamino)uracil (R00066, EC 2.5.1.9). Catalysed by riboflavin synthase: E05_12620.
Step 8: Riboflavin <=> FMN. ATP + Riboflavin <=> ADP + FMN (R00549, EC 2.7.1.26). Catalysed by riboflavin kinase / FMN adenylyltransferase: E05_44280.
Step 9: FMN <=> FAD. ATP + FMN <=> Diphosphate + FAD (R00161, EC 2.7.7.2). Catalysed by riboflavin kinase / FMN adenylyltransferase: E05_44280.

## Gluconeogenesis, oxaloacetate => fructose-6P (module M00003, complete in this genome)
Step 1: Oxaloacetate <=> Phosphoenolpyruvate. ATP + Oxaloacetate <=> ADP + Phosphoenolpyruvate + CO2 (R00341, EC 4.1.1.49). Catalysed by phosphoenolpyruvate carboxykinase (ATP): E05_41450.
Step 2: Phosphoenolpyruvate <=> 2-Phospho-D-glycerate. Reaction R00658 (eno1, E05_46130), as in step 9 of module M00001.
Step 3: 2-Phospho-D-glycerate <=> 3-Phospho-D-glycerate. Reaction R01518 (E05_08470, E05_21330), as in step 8 of module M00001.
Step 4: 3-Phospho-D-glycerate <=> 3-Phospho-D-glyceroyl phosphate. Reaction R01512 (pgk), as in step 7 of module M00001.
Step 5: 3-Phospho-D-glyceroyl phosphate <=> D-Glyceraldehyde 3-phosphate. Reaction R01061 (gapA, E05_34170), as in step 6 of module M00001.
Step 6: D-Glyceraldehyde 3-phosphate <=> Glycerone phosphate. Reaction R01015 (tpiA), as in step 5 of module M00001.
Step 7: Glycerone phosphate + D-Glyceraldehyde 3-phosphate <=> D-Fructose 1,6-bisphosphate. Reaction R01068 (fbaA, E05_43690, E05_03270), as in step 4 of module M00001.
Step 8: D-Fructose 1,6-bisphosphate <=> D-Fructose 6-phosphate. D-Fructose 1,6-bisphosphate + H2O <=> D-Fructose 6-phosphate + Orthophosphate (R00762, EC 3.1.3.11). Catalysed by fructose-1,6-bisphosphatase II: E05_31860; fructose-1,6-bisphosphatase I: E05_18530.

## PreQ1 biosynthesis, GTP => 7-Aminomethyl-7-deazaguanine (module M00988, complete in this genome)
Step 1: GTP <=> Formamidopyrimidine nucleoside triphosphate. Reaction R00428 (E05_24180), as in step 1 of module M00126.
Step 2: Formamidopyrimidine nucleoside triphosphate <=> 2,5-Diaminopyrimidine nucleoside triphosphate. Reaction R05046 (E05_24180), as in step 2 of module M00126.
Step 3: 2,5-Diaminopyrimidine nucleoside triphosphate <=> 2,5-Diamino-6-(5'-triphosphoryl-3',4'-trihydroxy-2'-oxopentyl)-amino-4-oxopyrimidine. Reaction R05048 (E05_24180), as in step 3 of module M00126.
Step 4: 2,5-Diamino-6-(5'-triphosphoryl-3',4'-trihydroxy-2'-oxopentyl)-amino-4-oxopyrimidine <=> 7,8-Dihydroneopterin 3'-triphosphate. Reaction R04639 (E05_24180), as in step 4 of module M00126.
Step 5: 7,8-Dihydroneopterin 3'-triphosphate <=> 6-Carboxy-5,6,7,8-tetrahydropterin. 7,8-Dihydroneopterin 3'-triphosphate + H2O <=> 6-Carboxy-5,6,7,8-tetrahydropterin + Acetaldehyde + Triphosphate (R09959, EC 4.1.2.50). Catalysed by 6-pyruvoyltetrahydropterin/6-carboxytetrahydropterin synthase: E05_44980.
Step 6: 6-Carboxy-5,6,7,8-tetrahydropterin <=> 7-Carboxy-7-carbaguanine. 6-Carboxy-5,6,7,8-tetrahydropterin <=> 7-Carboxy-7-carbaguanine + Ammonia (R10002, EC 4.3.99.3). Catalysed by 7-carboxy-7-deazaguanine synthase: E05_46120.
Step 7: 7-Carboxy-7-carbaguanine <=> 7-Cyano-7-carbaguanine. 2 ATP + Ammonia + 7-Carboxy-7-carbaguanine <=> 2 AMP + 2 Diphosphate + 7-Cyano-7-carbaguanine (R09978, EC 6.3.4.20). Catalysed by 7-cyano-7-deazaguanine synthase: E05_48700.
Step 8: 7-Cyano-7-carbaguanine <=> 7-Aminomethyl-7-carbaguanine. 7-Aminomethyl-7-carbaguanine + 2 NADP+ <=> 7-Cyano-7-carbaguanine + 2 NADPH + 2 H+ (R07605, EC 1.7.1.13). Catalysed by 7-cyano-7-deazaguanine reductase: E05_46310.

## C5 isoprenoid biosynthesis, non-mevalonate pathway (module M00096, complete in this genome)
Step 1: D-Glyceraldehyde 3-phosphate + Pyruvate <=> 1-Deoxy-D-xylulose 5-phosphate. Pyruvate + D-Glyceraldehyde 3-phosphate <=> 1-Deoxy-D-xylulose 5-phosphate + CO2 (R05636, EC 2.2.1.7). Catalysed by 1-deoxy-D-xylulose-5-phosphate synthase: E05_49030.
Step 2: 1-Deoxy-D-xylulose 5-phosphate <=> 2-C-Methyl-D-erythritol 4-phosphate. 2-C-Methyl-D-erythritol 4-phosphate + NADP+ <=> 1-Deoxy-D-xylulose 5-phosphate + NADPH + H+ (R05688, EC 1.1.1.267). Catalysed by 1-deoxy-D-xylulose-5-phosphate reductoisomerase: E05_03030.
Step 3: 2-C-Methyl-D-erythritol 4-phosphate <=> 4-(Cytidine 5'-diphospho)-2-C-methyl-D-erythritol. 2-C-Methyl-D-erythritol 4-phosphate + CTP <=> 4-(Cytidine 5'-diphospho)-2-C-methyl-D-erythritol + Diphosphate (R05633, EC 2.7.7.60). Catalysed by 2-C-methyl-D-erythritol 4-phosphate cytidylyltransferase: E05_45100.
Step 4: 4-(Cytidine 5'-diphospho)-2-C-methyl-D-erythritol <=> 2-Phospho-4-(cytidine 5'-diphospho)-2-C-methyl-D-erythritol. 4-(Cytidine 5'-diphospho)-2-C-methyl-D-erythritol + ATP <=> 2-Phospho-4-(cytidine 5'-diphospho)-2-C-methyl-D-erythritol + ADP (R05634, EC 2.7.1.148). Catalysed by 4-diphosphocytidyl-2-C-methyl-D-erythritol kinase: E05_14200.
Step 5: 2-Phospho-4-(cytidine 5'-diphospho)-2-C-methyl-D-erythritol <=> 2-C-Methyl-D-erythritol 2,4-cyclodiphosphate. 2-Phospho-4-(cytidine 5'-diphospho)-2-C-methyl-D-erythritol <=> 2-C-Methyl-D-erythritol 2,4-cyclodiphosphate + CMP (R05637, EC 4.6.1.12). Catalysed by 2-C-methyl-D-erythritol 2,4-cyclodiphosphate synthase: E05_45110.
Step 6: 2-C-Methyl-D-erythritol 2,4-cyclodiphosphate <=> 1-Hydroxy-2-methyl-2-butenyl 4-diphosphate. Reaction R08689 or R10859.
Step 7: 1-Hydroxy-2-methyl-2-butenyl 4-diphosphate <=> Isopentenyl diphosphate. 1-Hydroxy-2-methyl-2-butenyl 4-diphosphate + 2 Reduced ferredoxin + 2 H+ <=> Isopentenyl diphosphate + 2 Oxidized ferredoxin + H2O (R05884, EC 1.17.7.4). Catalysed by 4-hydroxy-3-methylbut-2-en-1-yl diphosphate reductase: E05_44320.
Step 8: Isopentenyl diphosphate <=> Dimethylallyl diphosphate (R01123, EC 5.3.3.2). Catalysed by isopentenyl-diphosphate Delta-isomerase: E05_09120.

## UDP-MurNAc biosynthesis, Fru-6P => UDP-MurNAc (module M00995, complete in this genome)
Step 1: D-Fructose 6-phosphate <=> D-Glucosamine 6-phosphate. L-Glutamine + D-Fructose 6-phosphate <=> L-Glutamate + D-Glucosamine 6-phosphate (R00768, EC 2.6.1.16). Catalysed by glutamine---fructose-6-phosphate transaminase (isomerizing): E05_28920.
Step 2: D-Glucosamine 6-phosphate <=> alpha-D-Glucosamine 1-phosphate. alpha-D-Glucosamine 1-phosphate <=> D-Glucosamine 6-phosphate (R02060, EC 5.4.2.10). Catalysed by phosphoglucosamine mutase: E05_19190.
Step 3: alpha-D-Glucosamine 1-phosphate <=> N-Acetyl-alpha-D-glucosamine 1-phosphate. Acetyl-CoA + alpha-D-Glucosamine 1-phosphate <=> CoA + N-Acetyl-alpha-D-glucosamine 1-phosphate (R05332, EC 2.3.1.157). Catalysed by bifunctional UDP-N-acetylglucosamine pyrophosphorylase / glucosamine-1-phosphate N-acetyltransferase: E05_28930.
Step 4: N-Acetyl-alpha-D-glucosamine 1-phosphate <=> UDP-N-acetyl-alpha-D-glucosamine. UTP + N-Acetyl-alpha-D-glucosamine 1-phosphate <=> Diphosphate + UDP-N-acetyl-alpha-D-glucosamine (R00416, EC 2.7.7.23). Catalysed by bifunctional UDP-N-acetylglucosamine pyrophosphorylase / glucosamine-1-phosphate N-acetyltransferase: E05_28930.
Step 5: UDP-N-acetyl-alpha-D-glucosamine <=> UDP-N-acetyl-3-(1-carboxyvinyl)-D-glucosamine. Phosphoenolpyruvate + UDP-N-acetyl-alpha-D-glucosamine <=> UDP-N-acetyl-3-(1-carboxyvinyl)-D-glucosamine + Orthophosphate (R00660, EC 2.5.1.7). Catalysed by UDP-N-acetylglucosamine 1-carboxyvinyltransferase: E05_19510.
Step 6: UDP-N-acetyl-3-(1-carboxyvinyl)-D-glucosamine <=> UDP-N-acetylmuramate. UDP-N-acetylmuramate + NAD+ <=> UDP-N-acetyl-3-(1-carboxyvinyl)-D-glucosamine + NADH + H+ (R03191, EC 1.3.1.98). Catalysed by UDP-N-acetylmuramate dehydrogenase: E05_01070. Alternatively: UDP-N-acetylmuramate + NADP+ <=> UDP-N-acetyl-3-(1-carboxyvinyl)-D-glucosamine + NADPH + H+ (R03192, EC 1.3.1.98). Catalysed by UDP-N-acetylmuramate dehydrogenase: E05_01070.

## Tryptophan biosynthesis, chorismate => tryptophan (module M00023, complete in this genome)
Step 1: Chorismate <=> Anthranilate. Chorismate + Ammonia <=> Anthranilate + Pyruvate + H2O (R00985, EC 4.1.3.27). Catalysed by anthranilate synthase component I: E05_16220; anthranilate synthase component II: E05_16210. Alternatively: Chorismate + L-Glutamine <=> Anthranilate + Pyruvate + L-Glutamate (R00986, EC 4.1.3.27). Catalysed by anthranilate synthase component I: E05_16220; anthranilate synthase component II: E05_16210.
Step 2: Anthranilate <=> N-(5-Phospho-D-ribosyl)anthranilate. N-(5-Phospho-D-ribosyl)anthranilate + Diphosphate <=> Anthranilate + 5-Phospho-alpha-D-ribose 1-diphosphate (R01073, EC 2.4.2.18). Catalysed by anthranilate phosphoribosyltransferase: E05_16200.
Step 3: N-(5-Phospho-D-ribosyl)anthranilate <=> 1-(2-Carboxyphenylamino)-1-deoxy-D-ribulose 5-phosphate (R03509, EC 5.3.1.24). Catalysed by indole-3-glycerol phosphate synthase / phosphoribosylanthranilate isomerase: E05_16190.
Step 4: 1-(2-Carboxyphenylamino)-1-deoxy-D-ribulose 5-phosphate <=> Indoleglycerol phosphate. 1-(2-Carboxyphenylamino)-1-deoxy-D-ribulose 5-phosphate <=> Indoleglycerol phosphate + CO2 + H2O (R03508, EC 4.1.1.48). Catalysed by indole-3-glycerol phosphate synthase / phosphoribosylanthranilate isomerase: E05_16190.
Step 5: Indoleglycerol phosphate <=> L-Tryptophan. L-Serine + Indoleglycerol phosphate <=> L-Tryptophan + D-Glyceraldehyde 3-phosphate + H2O (R02722, EC 4.2.1.20). Catalysed by tryptophan synthase alpha chain: E05_16160; tryptophan synthase beta chain: E05_16180.

## Pyridoxal phosphate biosynthesis, erythrose-4P => pyridoxal-P (module M00124, complete in this genome)
Step 1: D-Erythrose 4-phosphate <=> 4-Phospho-D-erythronate. D-Erythrose 4-phosphate + NAD+ + H2O <=> 4-Phospho-D-erythronate + NADH + H+ (R01825, EC 1.2.1.72). Catalysed by D-erythrose 4-phosphate dehydrogenase: E05_39090.
Step 2: 4-Phospho-D-erythronate <=> 2-Oxo-3-hydroxy-4-phosphobutanoate. 4-Phospho-D-erythronate + NAD+ <=> 2-Oxo-3-hydroxy-4-phosphobutanoate + NADH + H+ (R04210, EC 1.1.1.290). Catalysed by erythronate-4-phosphate dehydrogenase: pdxB (E05_22910).
Step 3: 2-Oxo-3-hydroxy-4-phosphobutanoate <=> O-Phospho-4-hydroxy-L-threonine. O-Phospho-4-hydroxy-L-threonine + 2-Oxoglutarate <=> 2-Oxo-3-hydroxy-4-phosphobutanoate + L-Glutamate (R05085, EC 2.6.1.52). Catalysed by phosphoserine aminotransferase: E05_10540.
Step 4: O-Phospho-4-hydroxy-L-threonine <=> 2-Amino-3-oxo-4-phosphonooxybutyrate. O-Phospho-4-hydroxy-L-threonine + NAD+ <=> 2-Amino-3-oxo-4-phosphonooxybutyrate + NADH + H+ (R05681, EC 1.1.1.262). Catalysed by 4-hydroxythreonine-4-phosphate dehydrogenase: E05_44410.
Step 5: 2-Amino-3-oxo-4-phosphonooxybutyrate <=> 3-Amino-2-oxopropyl phosphate. 2-Amino-3-oxo-4-phosphonooxybutyrate <=> 3-Amino-2-oxopropyl phosphate + CO2 (R07406, EC 1.1.1.262). Catalysed by 4-hydroxythreonine-4-phosphate dehydrogenase: E05_44410.
Step 6: 3-Amino-2-oxopropyl phosphate <=> Pyridoxine phosphate. 3-Amino-2-oxopropyl phosphate + 1-Deoxy-D-xylulose 5-phosphate <=> Pyridoxine phosphate + Orthophosphate + 2 H2O (R05838, EC 2.6.99.2). Catalysed by pyridoxine 5-phosphate synthase: E05_27440.
Step 7: Pyridoxine phosphate <=> Pyridoxal phosphate. Reaction R00278.
